Path2Models BMID000000142324: D-Alanine metabolism
Organism: Borrelia garinii BgVir
2 reactions and 2 genes.
The model assigns no subsystems; reactions are grouped by the KEGG pathway of their KEGG reaction, so a group may be only a fragment of its pathway. Arrows are two-way because the pipeline did not curate directions.

1. D-alanine:D-alanine ligase (ADP-forming), EC 6.3.2.4
   H(+) + D-alanyl-D-alanine + ADP + phosphate <=> 2 D-alanine zwitterion + ATP  (intracellular)
   Genes: KK9_RS00955
   KEGG R01150

2. alanine racemase, EC 5.1.1.1
   D-alanine zwitterion <=> L-alanine zwitterion  (intracellular)
   Genes: alr
   KEGG R00401

Genes: KK9_RS00955, alr